MAGs_co_8030 (ParkinsonLab/ChickenGIT_modeling): Exchange and demand reactions
Organism: an organism or community that the file does not name
93 reactions.

Boundary reactions, extracellular space, both ways: Zn2+; Co2+; Ni2+; fe3; Na+; H+; Ca2+; Cu2+; Fe2+; Formate; L-Methionine; Sulfate; L-Tryptophan; H2O; NH3; O2; H2S; H2; Cl-; Phosphate; L-Serine; L-Leucine; L-Phenylalanine; L-Proline; L-Threonine; L-Tyrosine; PAN; Riboflavin.
Boundary reactions, extracellular space, leaves the system: Nitrate; L-Alanine; L-Aspartate; L-Histidine; L-Arginine; L-Lysine; Cd2+; Fumarate; Molybdate; Nitrite; Ornithine; Puromycin; Succinate; Hg2+; Pb; mql7; Menaquinone 7; methymenaquinol 7; methylmenaquinone 7; Oxalate; Folate; (5beta,7alpha,12alpha)-7,12-dihydroxy-3-oxocholan-24-oate; (3beta,5beta,7alpha,12alpha)-3,7,12-trihydroxycholan-24-oate; CO2; 5-Methylthio-D-ribose; Acetate; Propionate; Urea; (R)-1,2-Propanediol; 1,2-Propanediol; Acetaldehyde; HCN; DMSO; Methyl sulfide; Ethanol; Formaldehyde; D-Glyceraldehyde; H2O2; indol; Nitrous oxide; NO; Propanal; (CH3)3NO; MTTL; Methane; CO; Methanol; N2; hn; n-Butanol; Acetone; 1,3-Propanediol; L-Asparagine; L-Cysteine; L-Glutamate; L-Glutamine; Glycine; D-Ribose; CoA; Taurine; Deoxyguanosine; GABA; Cytidine.
Boundary reactions, cytosol, leaves the system: p-Cresol; Biomass.